Ubiquinone and other terpenoid-quinone biosynthesis in Holdemanella biformis
Subsystem of 1735.14 (emmamglass/ProbioticsAndWomensHealth), a genome-scale metabolic model of Holdemanella biformis. It holds 10 reactions and 7 genes.
The model file names no subsystems; reactions are grouped by the subsystem or pathway that their identifiers have in BiGG, VMH, KEGG or MetaCyc, so a group may be only a fragment of its pathway.
Identifiers like psab:PSAB_06520 are KEGG genes, often of other species, which seem to stand in for this genome's matching genes.

1. R05614, EC 2.1.1.64
   2-Octaprenyl-3-methyl-5-hydroxy-6-methoxy-1,4-benzoquinone + S-Adenosyl-L-methionine ⇌ Ubiquinone-8 + S-Adenosyl-homocysteine + 3 H+  (cytosol)
   Genes: psab:PSAB_06520

2. S-Adenosyl-L-Methionine:3-(All-Trans-Octaprenyl)Benzene-1,2-Diol 2-O-Methyltransferase, EC 2.1.1.222
   2-Octaprenyl-6-hydroxyphenol + S-Adenosyl-L-methionine ⇌ 2-Octaprenyl-6-methoxyphenol + S-Adenosyl-homocysteine + H+  (cytosol)
   Genes: psab:PSAB_06520

3. S-Adenosyl-L-Methionine:3-Polyprenylcatechol 1-O-Methyltransferase;, EC 2.1.1.-, 2.1.1.222
   3-Polyprenylcatechol + S-Adenosyl-L-methionine ⇌ 2-Polyprenyl-6-methoxyphenol + S-Adenosyl-homocysteine + H+  (cytosol)
   Genes: psab:PSAB_06520

4. R08781, EC 2.1.1.114, 2.1.1.64
   2-Polyprenyl-3-methyl-5-hydroxy-6-methoxy-1,4-benzoquinone + S-Adenosyl-L-methionine ⇌ Q + S-Adenosyl-homocysteine  (cytosol)
   Genes: psab:PSAB_06520

5. R08774, EC 2.1.1.201
   2-Polyprenyl-6-methoxy-1,4-benzoquinone + S-Adenosyl-L-methionine ⇌ 2-Polyprenyl-3-methyl-6-methoxy-1,4-benzoquinone + S-Adenosyl-homocysteine + H+  (cytosol)
   Genes: plh:VT85_06250 or mfi:DSM1535_1297

6. S-Adenosyl-L-Methione:Demethylmenaquinone Methyltransferase, EC 2.1.1.163
   2dmmq7 + S-Adenosyl-L-methionine ⇌ mql7 + S-Adenosyl-homocysteine + H+  (cytosol)
   Genes: plh:VT85_06250 or mfi:DSM1535_1297

7. S-adenosyl-L-methione:demethylmenaquinol methyltransferase, EC 2.1.1.163
   Demethylmenaquinol + S-Adenosyl-L-methionine ⇌ Menaquinol + S-Adenosyl-homocysteine + H+  (cytosol)
   Genes: plh:VT85_06250 or mfi:DSM1535_1297

8. Tyrosine Transaminase, EC 2.6.1.1, 2.6.1.5, 2.6.1.57
   L-Tyrosine + 2-Oxoglutarate ⇌ p-hydroxyphenylpyruvate + L-Glutamate  (cytosol)
   Genes: erb:A4V01_01510 or erb:A4V01_07250 or mdv:C5Q96_00430 or iag:Igag_0379

9. rxn03397_c, EC 2.1.1.201
   2-Octaprenyl-6-methoxy-1,4-benzoquinone + S-Adenosyl-L-methionine → 2-Octaprenyl-3-methyl-6-methoxy-1,4-benzoquinone + S-Adenosyl-homocysteine + H+  (cytosol)
   Genes: plh:VT85_06250 or mfi:DSM1535_1297

10. rxn04674, EC 2.1.1.163
   Demethylphylloquinone + S-Adenosyl-L-methionine → Vitamin K1 + S-Adenosyl-homocysteine + H+  (cytosol)
   Genes: plh:VT85_06250 or mfi:DSM1535_1297

Genes: psab:PSAB_06520, erb:A4V01_01510, erb:A4V01_07250, mdv:C5Q96_00430, iag:Igag_0379, plh:VT85_06250, mfi:DSM1535_1297